KBase model GCF_000024985.1: Ubiquinone and other terpenoid-quinone biosynthesis
Organism: Sphaerobacter thermophilus DSM 20745
15 reactions and 12 genes.
The model file names no subsystems; reactions are grouped by the subsystem or pathway that their identifiers have in BiGG, VMH, KEGG or MetaCyc, so a group may be only a fragment of its pathway.

reaction | equation | compartment | EC | gene rule | PMID
L-Tyrosine:2-oxoglutarate aminotransferase | 2-Oxoglutarate + L-Tyrosine ⇌ L-Glutamate + p-hydroxyphenylpyruvate | cytosol | 2.6.1.1, 2.6.1.5, 2.6.1.57 | (STHE_RS10720 and STHE_RS01540 and STHE_RS13050 and STHE_RS15360 and STHE_RS04210) or STHE_RS15360 or STHE_RS02135 | -
Chorismate hydroxymutase | Chorismate ⇌ Isochorismate | cytosol | 5.4.4.2, 5.4.99.6 | STHE_RS15150 or STHE_RS15150 | -
2-succinyl-5-enolpyruvyl-6-hydroxy-3-cyclohexene-1-carboxylate synthase | 2-Oxoglutarate + H+ + Isochorismate → CO2 + 2-Succinyl-5-enolpyruvyl-6-hydroxy-3-cyclohexene-1-carboxylate | cytosol | 2.2.1.9 | STHE_RS15145 | -
2-succinyl-6-hydroxy-2,4-cyclohexadiene-1-carboxylate synthase | 2-Succinyl-5-enolpyruvyl-6-hydroxy-3-cyclohexene-1-carboxylate → Pyruvate + SHCHC | cytosol | 4.2.99.20 | STHE_RS15140 | -
(1R,6R)-6-hydroxy-2-succinylcyclohexa-2,4-diene-1-carboxylate hydrolyase (2-succinylbenzoate-forming) | SHCHC → H2O + Succinylbenzoate | cytosol | 4.2.1.113 | STHE_RS15110 | -
O-Succinylbenzoate:CoA ligase (AMP-forming) | ATP + CoA + Succinylbenzoate → PPi + AMP + H+ + Succinylbenzoyl-CoA | cytosol | 6.2.1.26 | STHE_RS15100 | -
O-Succinylbenzoyl-CoA 1,4-dihydroxy-2-naphthoate-lyase | Succinylbenzoyl-CoA → CoA + 1-4-Dihydroxy-2-naphthoate | cytosol | 4.1.3.36 | STHE_RS15120 | -
4-(2-carboxyphenyl)-4-oxobutanoyl-CoA dehydratase (cyclizing) | H+ + Succinylbenzoyl-CoA → H2O + 1,4-Dihydroxy-2-naphthoyl-CoA | cytosol | 4.1.3.36 | STHE_RS15120 | -
rxn03397_c0 | S-Adenosyl-L-methionine + 2-Octaprenyl-6-methoxy-1,4-benzoquinone → S-Adenosyl-homocysteine + H+ + 2-Octaprenyl-3-methyl-6-methoxy-1,4-benzoquinone | cytosol | 2.1.1.201 | - | -
2-Octaprenyl-3-methyl-6-methoxy-1,4-benzoquinone ,NADPH2:oxygen oxidoreductase | NADPH + O2 + H+ + 2-Octaprenyl-3-methyl-6-methoxy-1,4-benzoquinone → H2O + NADP + 2-Octaprenyl-3-methyl-5-hydroxy-6-methoxy-1,4-benzoquinone | cytosol | 1.14.13.- | - | -
3-demethylubiquinone-9 3-o-methyltransferase | S-Adenosyl-L-methionine + 2-Octaprenyl-3-methyl-5-hydroxy-6-methoxy-1,4-benzoquinone → S-Adenosyl-homocysteine + H+ + Ubiquinone-8 | cytosol | 2.1.1.64 | - | -
S-adenosyl-L-methionine:3-(all-trans-octaprenyl)benzene-1,2-diol 2-O-methyltransferase | S-Adenosyl-L-methionine + 2-Octaprenyl-6-hydroxyphenol → S-Adenosyl-homocysteine + H+ + 2-Octaprenyl-6-methoxyphenol | cytosol | 2.1.1.222 | - | -
chorismate pyruvate-lyase (4-hydroxybenzoate-forming) | Chorismate → Pyruvate + 4-Hydroxybenzoate | cytosol | 4.1.3.40 | - | -
all-trans-octaprenyl-diphosphate:4-hydroxybenzoate 3-octaprenyltransferase | 4-Hydroxybenzoate + Farnesylfarnesylgeraniol → PPi + H+ + 3-Octaprenyl-4-hydroxybenzoate | cytosol | 2.5.1.-, 2.5.1.39 | - | -
3-octaprenyl-4-hydroxybenzoate carboxy-lyase | H+ + 3-Octaprenyl-4-hydroxybenzoate → CO2 + 2-Octaprenylphenol | cytosol | 4.1.1.- | - | -